AGORA 1.03 Staphylococcus vitulinus F1028: beta-Alanine metabolism
Organism: Staphylococcus vitulinus F1028
4 reactions and 6 genes.

1. Aminobutyraldehyde Dehydrogenase (ABUTD), EC 1.2.1.-, 1.2.1.19, 1.2.1.3
   4-Aminobutanal + H2O + NAD+ → 4-Aminobutanoate + 2 H+ + NADH  (cytosol)
   Genes: (g.25042.CDS.128 or g.25042.CDS.1614 or g.25042.CDS.2333) or g.25042.CDS.490

2. 4-Aminobutyraldehyde:nad[c]+ oxidoreductase (ABUTR)
   4-Aminobutanal + H2O + NADP+ ⇌ 4-Aminobutanoate + 2 H+ + NADPH  (cytosol)
   Genes: g.25042.CDS.2333 or g.25042.CDS.128 or g.25042.CDS.1614

3. Aspartate 1-Decarboxylase (ASP1DC), EC 4.1.1.11, 4.1.1.15
   L-aspartate(1-) + H+ → beta-alanine + CO2  (cytosol)
   Genes: g.25042.CDS.1033 or g.25042.CDS.720

4. Beta-Aminopropion Aldehyde:NAD+ Oxidoreductase (BAMPPALDOX)
   beta-Aminopropion aldehyde + H2O + NAD+ → beta-alanine + 2 H+ + NADH  (cytosol)
   Genes: g.25042.CDS.1614 or g.25042.CDS.128 or g.25042.CDS.2333